Generated by homology with MetaCyc database (JunGeng/Microbiota-D3): inosine 5'-phosphate degradation
Organism: Clostridiales bacterium
3 reactions and 11 genes.

- IMP + NAD+ + H2O <=> NADH + H+ + XMP in the system. IMP dehydrogenase;inosine-5'-monophosphate dehydrogenase;inosine 5'-monophosphate dehydrogenase (EC 1.1.1.205), encoded by WP_008721754.1. Rhea 11711; KEGG R01130.
- phosphate + xanthosine => alpha-D-ribose-1-phosphate + xanthine in the system. xanthosine phosphorylase;purine nucleoside phosphorylase (EC 2.4.2.1), encoded by WP_008724002.1 or WP_040381820.1. PMID 11337031, 12180982. Rhea 27639; KEGG R02297.
- NAD+ + H2O + xanthine <=> NADH + H+ + urate in the system. xanthine:NAD+ oxidoreductase;xanthine dehydrogenase (EC 1.17.1.4), encoded by WP_008717509.1 or WP_008717511.1 or WP_008717897.1 or WP_008720135.1 or WP_008720136.1 or WP_008721465.1 or WP_008721467.1 or WP_008721468.1. Rhea 16672; KEGG R02103.